BiGG (Jingyi-Cai/OptME): Nucleotides and nucleic acids
Organism: an organism or community that the file does not name
19 reactions.
The model file names no subsystems; reactions are grouped by the subsystem or pathway that their identifiers have in BiGG, VMH, KEGG or MetaCyc, so a group may be only a fragment of its pathway.

reaction | equation | compartment | EC | gene rule | PMID
23CN2P2: 2  3  cyclic nucleotide 2  phosphodiesterase  2  3  cyclic UMP | 2',3'-Cyclic UMP + H2O → 3 UMP + H+ | cytosol | 3.1.4.16 | - | -
3NUCLE2: 3  nucleotidase  3  UMP | 3 UMP + H2O → Phosphate + Uridine | cytosol | 3.1.3.6 | - | -
23CN2P3: 2  3  cyclic nucleotide 2  phosphodiesterase  2  3  cyclic CMP | 2',3'-Cyclic CMP + H2O → 3 CMP + H+ | cytosol | 3.1.4.16 | - | -
3NUCLE3: 3  nucleotidase  3  cMP | 3 CMP + H2O → Cytidine + Phosphate | cytosol | 3.1.3.6 | - | -
NADK1: NAD kinase  GTP | GTP + Nicotinamide adenine dinucleotide → GDP + H+ + Nicotinamide adenine dinucleotide phosphate | cytosol | 2.7.1.23 | - | -
NADK3: NAD kinase  dGTP | DGTP + Nicotinamide adenine dinucleotide → DGDP + H+ + Nicotinamide adenine dinucleotide phosphate | cytosol | 2.7.1.23 | - | -
PRFGS_1: Phosphoribosylformylglycinamidine synthase | ATP + N2-Formyl-N1-(5-phospho-D-ribosyl)glycinamide + L-Glutamine + H2O → ADP + 2-(Formamido)-N1-(5-phospho-D-ribosyl)acetamidine + L-Glutamate + 2 H+ + Phosphate | cytosol | 6.3.5.3 | - | -
PRAIS_1: Phosphoribosylaminoimidazole synthetase | ATP + 2-(Formamido)-N1-(5-phospho-D-ribosyl)acetamidine → ADP + 5-amino-1-(5-phospho-D-ribosyl)imidazole + H+ + Phosphate | cytosol | 6.3.3.1 | - | -
URIC: Uricase | 2 H2O + O2 + Urate → Allantoin + CO2 + Hydrogen peroxide | cytosol | 1.7.3.3 | - | -
23CN2P1: 2  3  cyclic nucleotide 2  phosphodiesterase  2  3  cyclc AMP | 2',3'-Cyclic AMP + H2O → 3 AMP + H+ | cytosol | 3.1.4.16 | - | -
3NUCLE1: 3  nucleotidase  3  AMP | 3 AMP + H2O → Adenosine + Phosphate | cytosol | 3.1.3.6 | - | -
23CN2P4: 2  3  cyclic nucleotide 2  phosphodiesterase  2  3   cyclic GMP | 2',3'-Cyclic GMP + H2O → Guanosine 3 phosphate + H+ | cytosol | 3.1.4.16 | - | -
3NUCLE4: 3  nucleotidase  guanosine 3  phosphate | Guanosine 3 phosphate + H2O → Guanosine + Phosphate | cytosol | 3.1.3.6 | - | -
ADADir: Deoxycytidine kinase | ATP + Deoxycytidine → ADP + DCMP + H+ | cytosol | 2.7.1.145, 2.7.1.213, 2.7.1.74 | - | -
DINSK: Deoxyinosine kinase | ATP + Deoxyinosine → ADP + DIMP C10H12N4O7P | cytosol | - | - | -
NADK2: NAD kinase  dATP | DATP + Nicotinamide adenine dinucleotide → DADP + H+ + Nicotinamide adenine dinucleotide phosphate | cytosol | 2.7.1.23 | - | -
NADK4: NAD kinase  dCTP | DCTP + Nicotinamide adenine dinucleotide → DCDP + H+ + Nicotinamide adenine dinucleotide phosphate | cytosol | 2.7.1.23 | - | -
NADK5: NAD kinase  dTTP | DTTP + Nicotinamide adenine dinucleotide → DTDP + H+ + Nicotinamide adenine dinucleotide phosphate | cytosol | 2.7.1.23 | - | -
PUNP8: Purine nucleoside phosphorylase  nebularine | H+ + Nebularine + Phosphate ⇌ Purine + Alpha-D-Ribose 1-phosphate | cytosol | 2.4.2.1 | - | -